Organism: Bos taurus
Category: Metabolic
Propagated by homology from PW036951

Summary
A triglyceride (TG, triacylglycerol, TAG, or triacylglyceride) is an ester derived from glycerol and three fatty acids. Triglycerides are the main constituents of body fat in humans and other animals, as well as vegetable fat. They are also present in the blood to enable the bidirectional transference of adipose fat and blood glucose from the liver, and are a major component of human skin oils (Wikipedia). De novo biosynthesis of triglycerides is also known as the phosphatidic acid pathway, and it is mainly associated with the liver and adipose tissue. All membrane-localized enzymes are coloured dark green in the image. First, dihydroxyacetone phosphate (or glycerone phosphate) from glycolysis is used by the cytosolic enzyme glycerol-3-phosphate dehydrogenase [NAD(+)] to synthesize sn-glycerol 3-phosphate. Second, the mitochondrial outer membrane enzyme glycerol-3-phosphate acyltransferase esterifies an acyl-group to the sn-1 position of sn-glycerol 3-phosphate to form 1-acyl-sn-glycerol 3-phosphate (lysophosphatidic acid or LPA). The next three steps are localized to the endoplasmic reticulum membrane. The enzyme 1-acyl-sn-glycerol-3-phosphate acyltransferase converts LPA into phosphatidic acid (1,2-diacyl-sn-glycerol 3-phosphate) by esterifying an acyl-group to the sn-2 position of the glycerol backbone. Next, magnesium-dependent phosphatidate phosphatase catalyzes the conversion of phosphatidic acid into diacylglycerol. Last, the enzyme diacylglycerol O-acyltransferase synthesizes triacylglycerol from diacylglycerol and a fatty acyl-CoA.

Reactions and transport
1. NADH + Dihydroxyacetone phosphate + Hydrogen Ion => NAD + Glycerol 3-phosphate; catalysed by Glycerol-3-phosphate dehydrogenase [NAD(+)], cytoplasmic (GPD1)
2. Docosanoyl-CoA + Glycerol 3-phosphate => Coenzyme A + LPA(22:0/0:0); catalysed by Dihydroxyacetone phosphate acyltransferase (GNPAT)
3. Transport: LPA(22:0/0:0) [Mitochondrial Outer Membrane] => LPA(22:0/0:0) [Endoplasmic Reticulum Membrane]
4. Tridecanoyl-CoA + LPA(22:0/0:0) => Coenzyme A + PA(22:0/13:0); catalysed by 1-acyl-sn-glycerol-3-phosphate acyltransferase alpha (AGPAT1)
5. PA(22:0/13:0) + Water => Phosphate + DG(22:0/13:0/0:0); catalysed by Lipin 1 (LPIN1)
6. Anteisopentacosanoyl-CoA + DG(22:0/13:0/0:0) => TG(22:0/13:0/a-25:0) + Coenzyme A; catalysed by Diacylglycerol O-acyltransferase 1 (DGAT1)

Linked pathways
Glycolysis via Dihydroxyacetone phosphate

Proteins
Glycerol-3-phosphate dehydrogenase [NAD(+)], cytoplasmic (GPD1, Q5EA88); Dihydroxyacetone phosphate acyltransferase (GNPAT, A4IF87); Lipin 1 (LPIN1, E1BPE8); Diacylglycerol O-acyltransferase 1 (DGAT1, Q8MK44); 1-acyl-sn-glycerol-3-phosphate acyltransferase alpha (AGPAT1, Q95JH2)

Metabolites
Anteisopentacosanoyl-CoA; Coenzyme A; DG(22:0/13:0/0:0); Dihydroxyacetone phosphate; Docosanoyl-CoA; Glycerol 3-phosphate; Hydrogen Ion; LPA(22:0/0:0); NAD; NADH; PA(22:0/13:0); Phosphate; TG(22:0/13:0/a-25:0); Tridecanoyl-CoA; Water

References
PMID 8944226

Pathway: De Novo Triacylglycerol Biosynthesis TG(22:0/13:0/a-25:0) (SMP0109781, PW110824)